Path2Models BMID000000140208: Aminoacyl-tRNA biosynthesis
Organism: Yersinia pseudotuberculosis serotype O:3 (strain YPIII)
25 reactions and 26 genes.
The model assigns no subsystems; reactions are grouped by the KEGG pathway of their KEGG reaction, so a group may be only a fragment of its pathway. Arrows are two-way because the pipeline did not curate directions.

- H(+) + phosphate + L-selenocysteinyl-tRNA(Sec) <=> selenophosphate + L-seryl-tRNA(Sec) in the intracellular. selenophosphate:L-seryl-tRNASec selenium transferase (EC 2.9.1.1), encoded by YPK_0042.
- H(+) + ATP + L-serine + tRNA(Sec) <=> diphosphate(3-) + AMP + L-seryl-tRNA(Sec) in the intracellular. L-serine:tRNASec ligase (AMP-forming) (EC 6.1.1.11), encoded by YPK_2681.
- ATP + L-glutamate + tRNA(Glu) <=> diphosphate(3-) + AMP + L-glutamyl-tRNA(Glu) in the intracellular. L-glutamate:tRNA(Glu) ligase (AMP-forming) (EC 6.1.1.17, 6.1.1.24), encoded by YPK_1437.
- H2O + ATP + L-glutamine zwitterion + L-glutamyl-tRNA(Glu) <=> 2 H(+) + ADP + L-glutamate + Gln-tRNA(Gln) + phosphate in the intracellular. Glu-tRNA(Gln):L-glutamine amido-ligase(ADP-forming) (EC 6.3.5.7), encoded by YPK_3332.
- H(+) + diphosphate(3-) + AMP + Gln-tRNA(Gln) <=> ATP + L-glutamine zwitterion + tRNA(Gln) in the intracellular. L-Glutamine:tRNA(Gln) ligase (AMP-forming) (EC 6.1.1.18), encoded by YPK_2994.
- H2O + ATP + L-glutamine zwitterion + L-aspartyl-tRNA(Asn) <=> 2 H(+) + ADP + L-glutamate + Asn-tRNA(Asn) + phosphate in the intracellular. Asp-tRNA(Asn):L-glutamine amido-ligase (ADP-forming) (EC 6.3.5.6), encoded by YPK_3332.
- H(+) + diphosphate(3-) + AMP + Asn-tRNA(Asn) <=> L-asparagine zwitterion + ATP + tRNA(Asn) in the intracellular. L-Asparagine:tRNA(Asn) ligase (AMP-forming) (EC 6.1.1.22), encoded by YPK_2648.
- H(+) + diphosphate(3-) + AMP + L-isoleucyl-tRNA(Ile) <=> L-isoleucine zwitterion + ATP + tRNA(Ile) in the intracellular. L-Isoleucine:tRNA(Ile) ligase (AMP-forming) (EC 6.1.1.5), encoded by YPK_3588.
- H(+) + diphosphate(3-) + AMP + L-histidyl-tRNA(His) <=> L-histidine zwitterion + ATP + tRNA(His) in the intracellular. L-Histidine:tRNA(His) ligase (AMP-forming) (EC 6.1.1.21), encoded by YPK_1294.
- H(+) + diphosphate(3-) + AMP + L-phenylalanyl-tRNA(Phe) <=> ATP + tRNA(Phe) + L-phenylalanine in the intracellular. L-Phenylalanine:tRNA(Ala) ligase (AMP-forming) (EC 6.1.1.20), encoded by YPK_1824 or YPK_1825.
- 2 H(+) + diphosphate(3-) + AMP + Arg-tRNA(Arg) <=> ATP + L-argininium(1+) + tRNA(Arg) in the intracellular. L-Arginine:tRNA(Arg) ligase (AMP-forming) (EC 6.1.1.19), encoded by YPK_2155.
- H(+) + ATP + L-cysteine zwitterion + tRNA(Cys) <=> diphosphate(3-) + AMP + L-cysteinyl-tRNA(Cys) in the intracellular. L-Cysteine:tRNA(Cys) ligase (AMP-forming) (EC 6.1.1.16), encoded by YPK_3152.
- H(+) + diphosphate(3-) + AMP + glycyl-tRNA(Gly) <=> glycine + ATP + tRNA(Gly) in the intracellular. glycine:tRNA(Gly) ligase (AMP-forming) (EC 6.1.1.14), encoded by YPK_0022 or YPK_0023.
- ATP + L-aspartate(1-) + tRNA(Asp) <=> diphosphate(3-) + AMP + L-aspartyl-tRNA(Asn) in the intracellular. L-Aspartate:tRNA(Asp) ligase (AMP-forming) (EC 6.1.1.12, 6.1.1.23), encoded by YPK_2148.
- H(+) + diphosphate(3-) + AMP + L-seryl-tRNA(Ser) <=> ATP + L-serine + tRNA(Ser) in the intracellular. L-Serine:tRNA(Ser) ligase (AMP-forming) (EC 6.1.1.11), encoded by YPK_2681.
- H(+) + diphosphate(3-) + AMP + Met-tRNA(Met) <=> ATP + L-methionine zwitterion + tRNA(Met) in the intracellular. L-Methionine:tRNAMet ligase (AMP-forming) (EC 6.1.1.10), encoded by YPK_2554.
- H(+) + diphosphate(3-) + AMP + L-valyl-tRNA(Val) <=> L-valine zwitterion + ATP + tRNA(Val) in the intracellular. L-Valine:tRNAVal ligase (AMP-forming) (EC 6.1.1.9), encoded by YPK_3681.
- H(+) + diphosphate(3-) + AMP + Ala-tRNA(Ala) <=> ATP + L-alanine zwitterion + tRNA(Ala) in the intracellular. L-Alanine:tRNA(Ala) ligase (AMP-forming) (EC 6.1.1.7), encoded by YPK_3373.
- H(+) + ATP + L-lysinium(1+) + MNXM95609 <=> diphosphate(3-) + AMP + L-lysyl-tRNA(Lys) in the intracellular. L-Lysine:tRNALys ligase (AMP-forming) (EC 6.1.1.6), encoded by YPK_0924 or YPK_3812.
- H(+) + diphosphate(3-) + AMP + Leu-tRNA(Leu) <=> L-leucine zwitterion + ATP + tRNA(Leu) in the intracellular. L-Leucine:tRNA(Leu) ligase (AMP-forming) (EC 6.1.1.4), encoded by YPK_3015.
- H(+) + diphosphate(3-) + AMP + L-threonyl-tRNA(Thr) <=> L-threonine zwitterion + ATP + tRNA(Thr) in the intracellular. L-Threonine:tRNA(Thr) ligase (AMP-forming) (EC 6.1.1.3), encoded by YPK_1820.
- H(+) + diphosphate(3-) + AMP + L-tryptophyl-tRNA(Trp) <=> ATP + tRNA(Trp) + L-tryptophan zwitterion in the intracellular. L-Tryptophan -tRNA(Trp) ligase (AMP-forming) (EC 6.1.1.2), encoded by YPK_0231.
- H(+) + diphosphate(3-) + AMP + L-tyrosyl-tRNA(Tyr) <=> ATP + L-tyrosine zwitterion + tRNA(Tyr) in the intracellular. L-Tyrosine:tRNA(Tyr) ligase (AMP-forming) (EC 6.1.1.1), encoded by YPK_1881.
- H(+) + diphosphate(3-) + AMP + L-prolyl-tRNA(Pro) <=> L-proline + ATP + tRNA(Pro) in the intracellular. L-proline:tRNA(Pro) ligase (AMP-forming) (EC 6.1.1.15), encoded by YPK_1091.
- (6S)-5,6,7,8-tetrahydrofolate + N-formylmethionyl-tRNA(fMet) <=> 10-formyltetrahydrofolate(2-) + Met-tRNA(Met) in the intracellular. 10-Formyltetrahydrofolate:L-methionyl-tRNA N-formyltransferase (EC 2.1.2.9), encoded by YPK_0315.

Genes: YPK_0042, YPK_0315, YPK_1437, YPK_3588, YPK_2648, YPK_1294, YPK_1824, YPK_1825, YPK_2155, YPK_2994, YPK_3152, YPK_0022, YPK_0023, YPK_2148, YPK_2681, YPK_2554, YPK_3681, YPK_3373, YPK_0924, YPK_3812, YPK_3015, YPK_1820, YPK_0231, YPK_1881, YPK_1091, YPK_3332